Bifidobacterium dentium ATCC 27678 (cgj-tang/MAMBO_MCMC_run): Fatty acid synthesis
Organism: Bifidobacterium dentium ATCC 27678
60 reactions and 6 genes.
The model file names no subsystems; reactions are grouped by the subsystem or pathway that their identifiers have in BiGG, VMH, KEGG or MetaCyc, so a group may be only a fragment of its pathway.

reaction | equation | compartment | EC | gene rule | PMID
10-methyl-3-oxo-undecanoyl-ACPNADP+ oxidoreductase | 10-methyl-3-oxo-undecanoyl-ACP + H+ + NADPH <=> 10-methyl-3-hydroxy-undecanoyl-ACP + NADP+ | cytosol | 1.1.1.100 | 6666666.58910.peg.2114 or 6666666.58910.peg.1317 | -
12-methyl-3-oxo-tridecanoyl-ACPNADP+ oxidoreductase | 12-methyl-3-oxo-tridecanoyl-ACP + H+ + NADPH <=> 12-methyl-3-hydroxy-tridecanoyl-ACP + NADP+ | cytosol | 1.1.1.100 | 6666666.58910.peg.2114 or 6666666.58910.peg.1317 | -
14-methyl-3-oxo-pentadecanoyl-ACPNADP+ oxidoreductase | 14-methyl-3-oxo-pentadecanoyl-ACP + H+ + NADPH <=> 14-methyl-3-hydroxy-pentadecanoyl-ACP + NADP+ | cytosol | 1.1.1.100 | 6666666.58910.peg.2114 or 6666666.58910.peg.1317 | -
4-methyl-3-oxo-pentanoyl-ACPNADP+ oxidoreductase | 4-methyl-3-oxo-pentanoyl-ACP + H+ + NADPH <=> 4-methyl-3-hydroxy-pentanoyl-ACP + NADP+ | cytosol | 1.1.1.100 | 6666666.58910.peg.2114 or 6666666.58910.peg.1317 | -
6-methyl-3-oxo-heptanoyl-ACPNADP+ oxidoreductase | 6-methyl-3-oxo-heptanoyl-ACP + H+ + NADPH <=> 6-methyl-3-hydroxy-heptanoyl-ACP + NADP+ | cytosol | 1.1.1.100 | 6666666.58910.peg.2114 or 6666666.58910.peg.1317 | -
8-methyl-3-oxo-nonanoyl-ACPNADP+ oxidoreductase | 8-methyl-3-oxo-nonanoyl-ACP + H+ + NADPH <=> 8-methyl-3-hydroxy-nonanoyl-ACP + NADP+ | cytosol | 1.1.1.100 | 6666666.58910.peg.2114 or 6666666.58910.peg.1317 | -
3-methylbutanoyl-ACPmalonyl-[acyl-carrier-protein] C-acyltransferase (decarboxylating) | 3-methylbutanoyl-ACP,isovaleryl-ACP + H+ + Malonyl-[acyl-carrier protein] => 5-methyl-3-oxo-hexanoyl-ACP + acyl carrier protein + CO2 | cytosol | 2.3.1.41 | - | -
5-methyl-3-oxo-hexanoyl-ACPNADP+ oxidoreductase | 5-methyl-3-oxo-hexanoyl-ACP + H+ + NADPH <=> 5-methyl-3-hydroxy-hexanoyl-ACP + NADP+ | cytosol | 1.1.1.100 | 6666666.58910.peg.2114 or 6666666.58910.peg.1317 | -
5-methyl-3-hydroxy-hexanoyl-ACP hydro-lyase | 5-methyl-3-hydroxy-hexanoyl-ACP => 5-methyl-trans-hex-2-enoyl-ACP + H2O | cytosol | 4.2.1.59 | - | -
5mthex2eACP[c][e]:nad[c]P+ oxidoreductase (A-specific) | 5-methyl-trans-hex-2-enoyl-ACP + H+ + NADPH => 5-methyl-hexanoyl-ACP + NADP+ | cytosol | 1.3.1.10 | - | -
5-methyl-hexanoyl-ACPmalonyl-[acyl-carrier-protein] C-acyltransferase (decarboxylating) | 5-methyl-hexanoyl-ACP + H+ + Malonyl-[acyl-carrier protein] => 7-methyl-3-oxo-octanoyl-ACP + acyl carrier protein + CO2 | cytosol | 2.3.1.41 | - | -
7-methyl-3-oxo-octanoyl-ACPNADP+ oxidoreductase | 7-methyl-3-oxo-octanoyl-ACP + H+ + NADPH <=> 7-methyl-3-hydroxy-octanoyl-ACP + NADP+ | cytosol | 1.1.1.100 | 6666666.58910.peg.2114 or 6666666.58910.peg.1317 | -
7-methyl-3-hydroxy-octanoyl-ACP hydro-lyase | 7-methyl-3-hydroxy-octanoyl-ACP => 7-methyl-trans-oct-2-enoyl-ACP + H2O | cytosol | 4.2.1.59 | - | -
7mtoct2eACP[c][e]:nad[c]P+ oxidoreductase (A-specific) | 7-methyl-trans-oct-2-enoyl-ACP + H+ + NADPH => 7-methyl-octanoyl-ACP + NADP+ | cytosol | 1.3.1.10 | - | -
7-methyl-octanoyl-ACPmalonyl-[acyl-carrier-protein] C-acyltransferase (decarboxylating) | 7-methyl-octanoyl-ACP + H+ + Malonyl-[acyl-carrier protein] => 9-methyl-3-oxo-decanoyl-ACP + acyl carrier protein + CO2 | cytosol | 2.3.1.41 | - | -
9-methyl-3-oxo-decanoyl-ACPNADP+ oxidoreductase | 9-methyl-3-oxo-decanoyl-ACP + H+ + NADPH <=> 9-methyl-3-hydroxy-decanoyl-ACP + NADP+ | cytosol | 1.1.1.100 | 6666666.58910.peg.2114 or 6666666.58910.peg.1317 | -
9-methyl-3-hydroxy-decanoyl-ACP hydro-lyase | 9-methyl-3-hydroxy-decanoyl-ACP => 9-methyl-trans-dec-2-enoyl-ACP + H2O | cytosol | 4.2.1.59 | - | -
9-methyl-trans-dec-2-enoyl-ACPNAD+ oxidoreductase (A-specific) | 9-methyl-trans-dec-2-enoyl-ACP + H+ + NADH => 9-methyl-decanoyl-ACP + NAD+ | cytosol | 1.3.1.9 | - | -
9-methyl-decanoyl-ACPmalonyl-[acyl-carrier-protein] C-acyltransferase (decarboxylating) | 9-methyl-decanoyl-ACP + H+ + Malonyl-[acyl-carrier protein] => 11-methyl-3-oxo-dodecanoyl-ACP + acyl carrier protein + CO2 | cytosol | 2.3.1.41 | - | -
11-methyl-3-oxo-dodecanoyl-ACPNADP+ oxidoreductase | 11-methyl-3-oxo-dodecanoyl-ACP + H+ + NADPH <=> 11-methyl-3-hydroxy-dodecanoyl-ACP + NADP+ | cytosol | 1.1.1.100 | 6666666.58910.peg.2114 or 6666666.58910.peg.1317 | -
11-methyl-3-hydroxy-dodecanoyl-ACP hydro-lyase | 11-methyl-3-hydroxy-dodecanoyl-ACP => 11-methyl-trans-dodec-2-enoyl-ACP + H2O | cytosol | 4.2.1.59 | - | -
11-methyl-trans-dodec-2-enoyl-ACPNAD+ oxidoreductase (A-specific) | 11-methyl-trans-dodec-2-enoyl-ACP + H+ + NADH => 11-methyl-dodecanoyl-ACP + NAD+ | cytosol | 1.3.1.9 | - | -
11-methyl-dodecanoyl-ACPmalonyl-[acyl-carrier-protein] C-acyltransferase (decarboxylating) | 11-methyl-dodecanoyl-ACP + H+ + Malonyl-[acyl-carrier protein] => 13-methyl-3-oxo-tetra-decanoyl-ACP + acyl carrier protein + CO2 | cytosol | 2.3.1.41 | - | -
13-methyl-3-oxo-tetra-decanoyl-ACPNADP+ oxidoreductase | 13-methyl-3-oxo-tetra-decanoyl-ACP + H+ + NADPH <=> 13-methyl-3-hydroxy-tetra-decanoyl-ACP + NADP+ | cytosol | 1.1.1.100 | 6666666.58910.peg.2114 or 6666666.58910.peg.1317 | -
13-methyl-3-hydroxy-tetra-decanoyl-ACP hydro-lyase | 13-methyl-3-hydroxy-tetra-decanoyl-ACP => 13-methyl-trans-tetra-dec-2-enoyl-ACP + H2O | cytosol | 4.2.1.59 | - | -
13-methyl-trans-tetra-dec-2-enoyl-ACPNAD+ oxidoreductase (A-specific) | 13-methyl-trans-tetra-dec-2-enoyl-ACP + H+ + NADH => 13-methyl-tetra-decanoyl-ACP + NAD+ | cytosol | 1.3.1.9 | - | -
13-methyl-tetra-decanoyl-ACPmalonyl-[acyl-carrier-protein] C-acyltransferase (decarboxylating) | 13-methyl-tetra-decanoyl-ACP + H+ + Malonyl-[acyl-carrier protein] => 15-methyl-3-oxo-hexa-decanoyl-ACP + acyl carrier protein + CO2 | cytosol | 2.3.1.41 | - | -
15-methyl-3-oxo-hexa-decanoyl-ACPNADP+ oxidoreductase | 15-methyl-3-oxo-hexa-decanoyl-ACP + H+ + NADPH <=> 15-methyl-3-hydroxy-hexa-decanoyl-ACP + NADP+ | cytosol | 1.1.1.100 | 6666666.58910.peg.2114 or 6666666.58910.peg.1317 | -
15-methyl-3-hydroxy-hexa-decanoyl-ACP hydro-lyase | 15-methyl-3-hydroxy-hexa-decanoyl-ACP => 15-methyl-trans-hexa-dec-2-enoyl-ACP + H2O | cytosol | 4.2.1.59 | - | -
15mtpalm2eACP[c][e]:nad[c]P+ oxidoreductase (A-specific) | 15-methyl-trans-hexa-dec-2-enoyl-ACP + H+ + NADPH => 15-methyl-hexa-decanoyl-ACP + NADP+ | cytosol | 1.3.1.10 | - | -
4-methyl-3-oxo-hexanoyl-ACPmalonyl-[acyl-carrier-protein] C-acyltransferase (decarboxylating) | 2-methylbutanoyl-ACP,2-methylbutyryl-ACP + H+ + Malonyl-[acyl-carrier protein] => 4-methyl-3-oxo-hexanoyl-ACP + acyl carrier protein + CO2 | cytosol | 2.3.1.41 | - | -
4-methyl-3-oxo-hexanoyl-ACPNADP+ oxidoreductase | 4-methyl-3-oxo-hexanoyl-ACP + H+ + NADPH <=> 4-methyl-3-hydroxy-hexanoyl-ACP + NADP+ | cytosol | 1.1.1.100 | 6666666.58910.peg.2114 or 6666666.58910.peg.1317 | -
4-methyl-3-hydroxy-hexanoyl-ACP hydro-lyase | 4-methyl-3-hydroxy-hexanoyl-ACP => 4-methyl-trans-hex-2-enoyl-ACP + H2O | cytosol | 4.2.1.59 | - | -
4-methyl-trans-hex-2-enoyl-ACPNAD+ oxidoreductase (A-specific) | 4-methyl-trans-hex-2-enoyl-ACP + H+ + NADH => 4-methyl-hexanoyl-ACP + NAD+ | cytosol | 1.3.1.9 | - | -
4-methyl-hexanoyl-ACPmalonyl-[acyl-carrier-protein] C-acyltransferase (decarboxylating) | 4-methyl-hexanoyl-ACP + H+ + Malonyl-[acyl-carrier protein] => 6-methyl-3-oxo-octanoyl-ACP + acyl carrier protein + CO2 | cytosol | 2.3.1.41 | - | -
6-methyl-3-oxo-octanoyl-ACPNADP+ oxidoreductase | 6-methyl-3-oxo-octanoyl-ACP + H+ + NADPH <=> 6-methyl-3-hydroxy-octanoyl-ACP + NADP+ | cytosol | 1.1.1.100 | 6666666.58910.peg.2114 or 6666666.58910.peg.1317 | -
6-methyl-3-hydroxy-octanoyl-ACP hydro-lyase | 6-methyl-3-hydroxy-octanoyl-ACP => 6-methyl-trans-oct-2-enoyl-ACP + H2O | cytosol | 4.2.1.59 | - | -
6-methyl-trans-oct-2-enoyl-ACPNAD+ oxidoreductase (A-specific) | 6-methyl-trans-oct-2-enoyl-ACP + H+ + NADH => 6-methyl-octanoyl-ACP + NAD+ | cytosol | 1.3.1.9 | - | -
6-methyl-octanoyl-ACPmalonyl-[acyl-carrier-protein] C-acyltransferase (decarboxylating) | 6-methyl-octanoyl-ACP + H+ + Malonyl-[acyl-carrier protein] => 8-methyl-3-oxo-decanoyl-ACP + acyl carrier protein + CO2 | cytosol | 2.3.1.41 | - | -
8-methyl-3-oxo-decanoyl-ACPNADP+ oxidoreductase | 8-methyl-3-oxo-decanoyl-ACP + H+ + NADPH <=> 8-methyl-3-hydroxy-decanoyl-ACP + NADP+ | cytosol | 1.1.1.100 | 6666666.58910.peg.2114 or 6666666.58910.peg.1317 | -
8-methyl-3-hydroxy-decanoyl-ACP hydro-lyase | 8-methyl-3-hydroxy-decanoyl-ACP => 8-methyl-trans-dec-2-enoyl-ACP + H2O | cytosol | 4.2.1.59 | - | -
8-methyl-trans-dec-2-enoyl-ACPNAD+ oxidoreductase (A-specific) | 8-methyl-trans-dec-2-enoyl-ACP + H+ + NADH => 8-methyl-decanoyl-ACP + NAD+ | cytosol | 1.3.1.9 | - | -
8-methyl-decanoyl-ACPmalonyl-[acyl-carrier-protein] C-acyltransferase (decarboxylating) | 8-methyl-decanoyl-ACP + H+ + Malonyl-[acyl-carrier protein] => 10-methyl-3-oxo-dodecanoyl-ACP + acyl carrier protein + CO2 | cytosol | 2.3.1.41 | - | -
10-methyl-3-oxo-dodecanoyl-ACPNADP+ oxidoreductase | 10-methyl-3-oxo-dodecanoyl-ACP + H+ + NADPH <=> 10-methyl-3-hydroxy-dodecanoyl-ACP + NADP+ | cytosol | 1.1.1.100 | 6666666.58910.peg.2114 or 6666666.58910.peg.1317 | -
10-methyl-3-hydroxy-dodecanoyl-ACP hydro-lyase | 10-methyl-3-hydroxy-dodecanoyl-ACP => 10-methyl-trans-dodec-2-enoyl-ACP + H2O | cytosol | 4.2.1.59 | - | -
10mtddec2eACP[c][e]:nad[c]P+ oxidoreductase (A-specific) | 10-methyl-trans-dodec-2-enoyl-ACP + H+ + NADPH => 10-methyl-dodecanoyl-ACP + NADP+ | cytosol | 1.3.1.10 | - | -
10-methyl-dodecanoyl-ACPmalonyl-[acyl-carrier-protein] C-acyltransferase (decarboxylating) | 10-methyl-dodecanoyl-ACP + H+ + Malonyl-[acyl-carrier protein] => 12-methyl-3-oxo-tetra-decanoyl-ACP + acyl carrier protein + CO2 | cytosol | 2.3.1.41 | - | -
12-methyl-3-oxo-tetra-decanoyl-ACPNADP+ oxidoreductase | 12-methyl-3-oxo-tetra-decanoyl-ACP + H+ + NADPH <=> 12-methyl-3-hydroxy-tetra-decanoyl-ACP + NADP+ | cytosol | 1.1.1.100 | 6666666.58910.peg.2114 or 6666666.58910.peg.1317 | -
12-methyl-3-hydroxy-tetra-decanoyl-ACP hydro-lyase | 12-methyl-3-hydroxy-tetra-decanoyl-ACP => 12-methyl-trans-tetra-dec-2-enoyl-ACP + H2O | cytosol | 4.2.1.59 | - | -
12-methyl-trans-tetra-dec-2-enoyl-ACPNAD+ oxidoreductase (A-specific) | 12-methyl-trans-tetra-dec-2-enoyl-ACP + H+ + NADH => 12-methyl-tetra-decanoyl-ACP + NAD+ | cytosol | 1.3.1.9 | - | -
12-methyl-tetra-decanoyl-ACPmalonyl-[acyl-carrier-protein] C-acyltransferase (decarboxylating) | 12-methyl-tetra-decanoyl-ACP + H+ + Malonyl-[acyl-carrier protein] => 14-methyl-3-oxo-hexa-decanoyl-ACP + acyl carrier protein + CO2 | cytosol | 2.3.1.41 | - | -
14-methyl-3-oxo-hexa-decanoyl-ACPNADP+ oxidoreductase | 14-methyl-3-oxo-hexa-decanoyl-ACP + H+ + NADPH <=> 14-methyl-3-hydroxy-hexa-decanoyl-ACP + NADP+ | cytosol | 1.1.1.100 | 6666666.58910.peg.2114 or 6666666.58910.peg.1317 | -
14-methyl-3-hydroxy-hexa-decanoyl-ACP hydro-lyase | 14-methyl-3-hydroxy-hexa-decanoyl-ACP => 14-methyl-trans-hexa-dec-2-enoyl-ACP + H2O | cytosol | 4.2.1.59 | - | -
14mtpalm2eACP[c][e]:nad[c]P+ oxidoreductase (A-specific) | 14-methyl-trans-hexa-dec-2-enoyl-ACP + H+ + NADPH => 14-methyl-hexa-decanoyl-ACP + NADP+ | cytosol | 1.3.1.10 | - | -
fatty-acid--CoA ligase (ANTEISO15) | ATP + CoA + Fatty acid (Anteiso-C15:0) <=> fa4coa,Anteiso-C15:0 CoA Anteisopentadecanoyl-CoA + AMP + Diphosphate | cytosol | 6.2.1.3 | 6666666.58910.peg.1072 or 6666666.58910.peg.1756 or 6666666.58910.peg.1911 or 6666666.58910.peg.1761 | -
fatty-acid--CoA ligase (ANTEISO17) | ATP + CoA + Fatty acid (Anteiso-C17:0) <=> fa12coa,Anteiso-C17:0 CoA Anteisoheptadecanoyl-CoA + AMP + Diphosphate | cytosol | 6.2.1.3 | 6666666.58910.peg.1072 or 6666666.58910.peg.1756 or 6666666.58910.peg.1911 or 6666666.58910.peg.1761 | -
fatty-acid--CoA ligase (ISO14) | ATP + CoA + Fatty acid (Iso-C14:0) <=> AMP + fa1coa,Iso-C14:0 CoA Isotetradecanoyl-CoA + Diphosphate | cytosol | 6.2.1.3 | 6666666.58910.peg.1072 or 6666666.58910.peg.1756 or 6666666.58910.peg.1911 or 6666666.58910.peg.1761 | -
fatty-acid--CoA ligase (ISO15) | ATP + CoA + Fatty acid (Iso-C15:0) <=> AMP + fa3coa,Iso-C15:0 CoA Isopentadecanoyl-CoA + Diphosphate | cytosol | 6.2.1.3 | 6666666.58910.peg.1072 or 6666666.58910.peg.1756 or 6666666.58910.peg.1911 or 6666666.58910.peg.1761 | -
fatty-acid--CoA ligase (ISO16) | ATP + CoA + Fatty acid (iso-C16:0) <=> AMP + fa6coa,Iso-C16:0 CoA Isohexadecanoyl-CoA + Diphosphate | cytosol | 6.2.1.3 | 6666666.58910.peg.1072 or 6666666.58910.peg.1756 or 6666666.58910.peg.1911 or 6666666.58910.peg.1761 | -
fatty-acid--CoA ligase (ISO17) | ATP + CoA + Fatty acid (Iso-C17:0) <=> AMP + fa11coa, Iso-C17:0 CoA Isoheptadecanoyl-CoA + Diphosphate | cytosol | 6.2.1.3 | 6666666.58910.peg.1072 or 6666666.58910.peg.1756 or 6666666.58910.peg.1911 or 6666666.58910.peg.1761 | -

Genes: 6666666.58910.peg.2114, 6666666.58910.peg.1317, 6666666.58910.peg.1072, 6666666.58910.peg.1756, 6666666.58910.peg.1911, 6666666.58910.peg.1761